679192.3 (emmamglass/ProbioticsAndWomensHealth): Transport
Organism: Bulleidia extructa W1219
42 reactions.
The model file names no subsystems; reactions are grouped by the subsystem or pathway that their identifiers have in BiGG, VMH, KEGG or MetaCyc, so a group may be only a fragment of its pathway.

reaction | equation | compartment | EC | gene rule | PMID
Cotransport of L-methionine and H+ | 2 L-Methionine [extracellular] + 2 H+ [extracellular] ⇌ 2 L-Methionine [cytosol] + 2 H+ [cytosol] | several | - | - | -
Rxnbwi-115367.Ce | Co2+ [extracellular] + H2O [extracellular] + ATP [cytosol] ⇌ ADP [cytosol] + Phosphate [cytosol] + H+ [cytosol] + Co2+ [cytosol] | several | - | - | -
tryptophan uptake | L-Tryptophan [extracellular] ⇌ L-Tryptophan [cytosol] | several | - | - | -
adenosine transport via diffusion (extracellular to periplasm) | Adenosine [extracellular] ⇌ Adenosine [cytosol] | several | - | - | -
Folate Transport (Plasma Membrane) | Folate [extracellular] ⇌ Folate [cytosol] | several | - | - | -
Light_rxn_1 | 2 NADPH [cytosol] + O2 [cytosol] + 14 H+ [cytosol] → 2 H2O [extracellular] + 2 NADP [cytosol] + 12 H+ [extracellular] | several | - | - | -
- | 5-Hydroxy-2-oxo-4-ureido-2,5-dihydro-1H-imidazole-5-carboxylate [extracellular] ⇌ 5-Hydroxy-2-oxo-4-ureido-2,5-dihydro-1H-imidazole-5-carboxylate [cytosol] | several | - | - | -
Thiamine transport via diffusion (extracellular to periplasm) | Thiamin [extracellular] ⇌ Thiamin [cytosol] | several | - | - | -
Biotin ABC transporter | BIOT [extracellular] + H2O [extracellular] + ATP [cytosol] → BIOT [cytosol] + ADP [cytosol] + Phosphate [cytosol] + H+ [cytosol] | several | - | - | -
Nicotinamide Transport | Nicotinamide [extracellular] ⇌ Nicotinamide [cytosol] | several | - | - | -
sulfate transport via sodium symport | Sulfate [extracellular] + 2 Na+ [extracellular] ⇌ 2 Na+ [cytosol] + Sulfate [cytosol] | several | - | - | -
sulfate transport in via proton symport | Sulfate [extracellular] + H+ [extracellular] ⇌ Sulfate [cytosol] + H+ [cytosol] | several | 2.A.53.-.- | - | -
deoxycytidine transport via diffusion (extracellular to periplasm) | Deoxycytidine [extracellular] ⇌ Deoxycytidine [cytosol] | several | - | - | -
Riboflavin permease | Riboflavin [extracellular] ⇌ Riboflavin [cytosol] | several | - | - | -
manganese transport in via permease (no H+) | Mn2+ [extracellular] ⇌ Mn2+ [cytosol] | several | - | - | -
Light_rxn_2 | 3 Phosphate [extracellular] + 3 ADP [cytosol] + 14 H+ [extracellular] ⇌ 3 H2O [cytosol] + 3 ATP [cytosol] + 11 H+ [cytosol] | several | - | - | -
Cotransport of L-leucine and H+ | 2 H+ [extracellular] + 2 L-Leucine [extracellular] ⇌ 2 H+ [cytosol] + 2 L-Leucine [cytosol] | several | - | - | -
TRANS-RXN-213.ce | Formate [extracellular] + Oxalate [extracellular] ⇌ Formate [cytosol] + Oxalate [cytosol] | several | - | - | -
Cotransport of L-cysteine and H+ | 2 H+ [extracellular] + 2 L-Cysteine [extracellular] ⇌ 2 H+ [cytosol] + 2 L-Cysteine [cytosol] | several | - | - | -
Monosaccharide-Transporting Atpase | Thyminose [extracellular] + H2O [extracellular] + ATP [cytosol] → ADP [cytosol] + Phosphate [cytosol] + H+ [cytosol] + Thyminose [cytosol] | several | 3.6.3.17 | - | -
Trans-Rxnavi-26433.Ce.Brachyexp.2-Deoxyribose_2-Deoxyribose | Thyminose [extracellular] ⇌ Thyminose [cytosol] | several | - | - | -
ATP phosphohydrolase (polar-amino-acid-importing) | H2O [extracellular] + ATP [cytosol] + L-Tyrosine [extracellular] → ADP [cytosol] + Phosphate [cytosol] + H+ [cytosol] + L-Tyrosine [cytosol] | several | 3.6.3.21 | - | -
Pyridoxine active transporter | H2O [cytosol] + ATP [cytosol] + Pyridoxol [extracellular] → Pyridoxol [cytosol] + ADP [cytosol] + Phosphate [cytosol] + H+ [cytosol] | several | - | - | -
L-Valine Transport In Via Sodium Symport | L-Valine [extracellular] + Na+ [extracellular] ⇌ L-Valine [cytosol] + Na+ [cytosol] | several | - | - | -
Chloride/Proton Antiport | 2 Cl- [extracellular] + H+ [extracellular] ⇌ H+ [cytosol] + 2 Cl- [cytosol] | several | - | - | -
Cotransport of L-histidine and H+ | 2 L-Histidine [extracellular] + 2 H+ [extracellular] ⇌ 2 H+ [cytosol] + 2 L-Histidine [cytosol] | several | - | - | -
magnesium transport in/out via permease (no H+) | Mg [extracellular] ⇌ Mg [cytosol] | several | 1.A.35.-.- | - | -
Na+/Proline-L Symporter | L-Proline [extracellular] + Na+ [extracellular] ⇌ L-Proline [cytosol] + Na+ [cytosol] | several | - | - | -
sulfate transport exchange via proton symport | H+ [extracellular] + Sulfite [extracellular] ⇌ H+ [cytosol] + Sulfite [cytosol] | several | - | - | -
TRANS-RXN-227.cm | Citrulline [extracellular] ⇌ Citrulline [cytosol] | several | - | - | -
calcium (Ca+2) transport via diffusion (extracellular to periplasm) | Ca2+ [extracellular] ⇌ Ca2+ [cytosol] | several | - | - | -
Cotransport of L-phenylalanine and H+ | 2 L-Phenylalanine [extracellular] + 2 H+ [extracellular] ⇌ 2 L-Phenylalanine [cytosol] + 2 H+ [cytosol] | several | - | - | -
Pantothenate transport via diffusion (extracellular to periplasm) | PAN [extracellular] ⇌ PAN [cytosol] | several | - | - | -
L-Lysine Transport Out Via Proton Antiport Reversible | L-Lysine [extracellular] + H+ [extracellular] ⇌ L-Lysine [cytosol] + H+ [cytosol] | several | - | - | -
L-Isoleucine Transport In Via Sodium Symport | L-Isoleucine [extracellular] + Na+ [extracellular] ⇌ L-Isoleucine [cytosol] + Na+ [cytosol] | several | - | - | -
Cotransport of L-serine and H+ | 2 L-Serine [extracellular] + 2 H+ [extracellular] ⇌ 2 L-Serine [cytosol] + 2 H+ [cytosol] | several | - | - | -
Trans-Rxnbwi-115637.Ce.Maizeexp.Thr_Thr | H+ [extracellular] + L-Threonine [extracellular] ⇌ H+ [cytosol] + L-Threonine [cytosol] | several | - | - | -
Trans-Rxnbwi-115362.Ce.Maizeexp.Asn_Asn | L-Asparagine [extracellular] ⇌ L-Asparagine [cytosol] | several | - | - | -
sodium independent glutamine/arginine exchange | L-Arginine [extracellular] + L-Glutamine [extracellular] ⇌ L-Arginine [cytosol] + L-Glutamine [cytosol] | several | - | - | -
Cotransport of L-alanine and H+ | 2 L-Alanine [extracellular] + 2 H+ [extracellular] ⇌ 2 L-Alanine [cytosol] + 2 H+ [cytosol] | several | - | - | -
aspartate-glutamate peroxisomal shuttle | L-Glutamate [extracellular] + L-Aspartate [extracellular] ⇌ L-Glutamate [cytosol] + L-Aspartate [cytosol] | several | - | - | -
Cotransport of L-glycine and H+ | 2 Glycine [extracellular] + 2 H+ [extracellular] ⇌ 2 Glycine [cytosol] + 2 H+ [cytosol] | several | - | - | -